One subsystem of MM130.1 (migp11/consistency-analysis), a genome-scale metabolic model of an organism or community that the file does not name: 3 reactions and 1 gene.

reaction | equation | compartment | EC | gene rule | PMID
glutathione:NADP+ oxidoreductase | Oxidized glutathione + NADPH + H+ -> 2 GSH + NADP | cytosol | 1.8.1.7 | GENE | -
Glutathione:hydrogen-peroxide oxidoreductase | 2 GSH + H2O2 -> Oxidized glutathione + 2 H2O | cytosol | 1.11.1.9 | GENE | -
glutathione hydralase (periplasmic) | GSH + H2O <-> Cys-Gly + DL-Glutaminic acid | cytosol | 2.3.2.2 | GENE | -

Subsystem: Glutathione Redox Metabolism 3